Cysteine Metabolism in Limosilactobacillus reuteri
Subsystem of Lreu_py_te (Lactobacillus_reuteri_MM41A_GEM), a genome-scale metabolic model of Limosilactobacillus reuteri. It holds 3 reactions and 3 genes.
The model file names no subsystems; reactions are grouped by the subsystem or pathway that their identifiers have in BiGG, VMH, KEGG or MetaCyc, so a group may be only a fragment of its pathway.

reaction | equation | compartment | EC | gene rule | PMID
CYSS: cysteine synthase | O-Acetyl-L-serine + Hydrogen sulfide => Acetate + L-Cysteine + H+ | cytosol | 2.5.1.47, 2.5.1.65 | MBLCLPDI_01711 | -
CYSDS: Cysteine Desulfhydrase | L-Cysteine + H2O => Hydrogen sulfide + Ammonium + pyruvate | cytosol | 4.4.1.1, 4.4.1.28, 4.4.1.8 | MBLCLPDI_00320 | -
CYSS_iNF517: Cysteine synthase | O-Acetyl-L-serine + Hydrogen sulfide => Acetate + L-Cysteine + H+ | cytosol | 2.5.1.47, 2.5.1.65 | MBLCLPDI_01948 | -

Genes: MBLCLPDI_01711, MBLCLPDI_01948, MBLCLPDI_00320